Opitutus_sp_GAS368 (AuReMe/HoloInteract): lipid IVA biosynthesis (generic)
Organism: Opitutus sp. GAS368
6 reactions and 8 genes.

reaction | equation | compartment | EC | gene rule | PMID
acyl-ACP--UDP-N-acetylglucosamine O-acyltransferase | UDP-N-acetyl-α-D-glucosamine + a (3R)-3-hydroxyacyl-[acyl-carrier protein] -> UDP-3-O-[(3R)-3-hydroxyacyl]-N-acetyl-α-D-glucosamine + a soluble [acyl-carrier protein] | cytosol | - | (BLU29_RS01435) or (BLU29_RS10000) | -
UDP-3-O-[3-hydroxymyristoyl] N-acetylglucosamine deacetylase | UDP-3-O-[(3R)-3-hydroxyacyl]-N-acetyl-α-D-glucosamine + H2O -> UDP-3-O-[(3R)-3-hydroxyacyl]-α-D-glucosamine + acetate | cytosol | - | BLU29_RS01440 | -
UDP-3-O-(3-hydroxymyristoyl)glucosamine N-acyltransferase | a (3R)-3-hydroxyacyl-[acyl-carrier protein] + UDP-3-O-[(3R)-3-hydroxyacyl]-α-D-glucosamine -> UDP-2-N,3-O-bis[(3R)-3-hydroxyacyl]-α-D-glucosamine + a soluble [acyl-carrier protein] + H+ | cytosol | - | BLU29_RS12310 | -
UDP-2,3-diacylglucosamine diphosphatase LpxI | UDP-2-N,3-O-bis[(3R)-3-hydroxyacyl]-α-D-glucosamine + H2O -> a lipid X + UMP + 2 H+ | cytosol | - | (BLU29_RS15460) or (BLU29_RS01645) | -
lipid-A-disaccharide synthase | a lipid X + UDP-2-N,3-O-bis[(3R)-3-hydroxyacyl]-α-D-glucosamine -> a lipid A disaccharide + UDP + H+ | cytosol | - | BLU29_RS02495 | -
tetraacyldisaccharide 4'-kinase | a lipid A disaccharide + ATP -> a lipid IVA + ADP + H+ | cytosol | - | BLU29_RS15935 | -

Genes: BLU29_RS01435, BLU29_RS10000, BLU29_RS01440, BLU29_RS12310, BLU29_RS15460, BLU29_RS01645, BLU29_RS02495, BLU29_RS15935